# Cardiolipin Biosynthesis CL(12:0/14:1(11Z)/16:0/20:1(13Z)) (SMP0005624, PW006422)

Organism: Saccharomyces cerevisiae
Category: Metabolite Pathway / Metabolic

## Reactions and transport
1. Hydrogen Ion + Glycerone phosphate + NADPH => NADP + Glycerol 3-phosphate
2. (2E)-Hexadecenoyl-CoA + Glycerol 3-phosphate => Coenzyme A + 1-palmitoylglycerol 3-phosphate; enzyme: Glycerol-3-phosphate O-acyltransferase (GPT2, SCT1)
3. Palmityl-CoA + 1-palmitoylglycerol 3-phosphate => Coenzyme A + PA(12:0/14:1(11Z)); enzyme: oleoyl-CoA: lysophosphatidate acyltransferase (LOA1, ALE1, TGL4, SLC1, TGL5)
4. Transport: PA(12:0/14:1(11Z)) [Endoplasmic Reticulum] => PA(12:0/14:1(11Z)) [Mitochondrial Outer Membrane]; transporter: ERMES COMPLEX (MMM1, MDM12, MDM10, MDM34)
5. Transport: PA(12:0/14:1(11Z)) [Mitochondrial Outer Membrane] => PA(12:0/14:1(11Z)) [Inner Membrane]; transporter: Ups1/Mdm35p heterodimer (UPS1, MDM35)
6. PA(12:0/14:1(11Z)) + Cytidine triphosphate + Hydrogen Ion => CDP-DG(12:0/14:1(11Z)) + Pyrophosphate; enzyme: Phosphatidate cytidylyltransferase (CDS1, TAM41); EC 2.7.7.41
7. CDP-DG(12:0/14:1(11Z)) + Glycerol 3-phosphate => Cytidine monophosphate + PGP(16:0/16:0) + Hydrogen Ion; enzyme: CDP-diacylglycerol--glycerol-3-phosphate 3-phosphatidyltransferase (PGS1); EC 2.7.8.5
8. Water + PGP(16:0/16:0) => PG(16:0/16:0) + Phosphate; enzyme: Phosphatidylglycerophosphatase GEP4, mitochondrial (GEP4); EC 3.1.3.27
9. CDP-DG(16:0/20:1(13Z)) + PG(16:0/16:0) => Cytidine monophosphate + CL(12:0/14:1(11Z)/16:0/20:1(13Z)) + Hydrogen Ion; enzyme: Cardiolipin synthase (CMP-forming) (CRD1); EC 2.7.8.41
10. CL(12:0/14:1(11Z)/16:0/20:1(13Z)) => CL(12:0/14:1(11Z)/16:0/20:1(13Z)) (the change is not specified)
11. CL(12:0/14:1(11Z)/16:0/20:1(13Z)) => 1-MLCL(0:0/16:0/16:0/16:0); enzyme: lipase Cldp1 (CENPK1137D_3078)
12. 1-MLCL(0:0/16:0/16:0/16:0) => 2-MLCL(16:0/16:0/16:0/0:0)
13. 2-MLCL(16:0/16:0/16:0/0:0) => 2-MLCL(16:0/16:0/16:0/0:0) (the change is not specified)
14. 2-MLCL(16:0/16:0/16:0/0:0) => CL(12:0/14:1(11Z)/16:0/20:1(13Z)); enzyme: transacylase Taz1p (CENPK1137D_1833)

## Proteins
Glycerol-3-phosphate O-acyltransferase 2 (GPT2, P36148); Glycerol-3-phosphate O-acyltransferase 1 (SCT1, P32784); acyl-CoA:lyso-phospholipid acyltransferase (ALE1, Q08548); Probable 1-acyl-sn-glycerol-3-phosphate acyltransferase (SLC1, P33333); Lipase 4 (TGL4, P36165); Lysophosphatidic acid:oleoyl-CoA acyltransferase 1 (LOA1, Q06508); Lipase 5 (TGL5, Q12043); CDP-diacylglycerol--glycerol-3-phosphate 3-phosphatidyltransferase (PGS1, P25578); Phosphatidate cytidylyltransferase, mitochondrial (TAM41, P53230); Phosphatidylglycerophosphatase GEP4, mitochondrial (GEP4, P38812); Protein UPS1, mitochondrial (UPS1, Q05776); Mitochondrial distribution and morphology protein 34 (MDM34, P53083); Phosphatidate cytidylyltransferase (CDS1, P38221); Mitochondrial distribution and morphology protein 35 (MDM35, O60200); Maintenance of mitochondrial morphology protein 1 (MMM1, P41800); Mitochondrial distribution and morphology protein 10 (MDM10, P18409); Mitochondrial distribution and morphology protein 12 (MDM12, Q92328); Cardiolipin synthase (CMP-forming) (CRD1, Q07560); lipase Cldp1 (CENPK1137D_3078, N1P9W4); transacylase Taz1p (CENPK1137D_1833, N1NWI7)

## Metabolites
(2E)-Hexadecenoyl-CoA; 1-MLCL(0:0/16:0/16:0/16:0); 1-palmitoylglycerol 3-phosphate; 2-MLCL(16:0/16:0/16:0/0:0); CDP-DG(12:0/14:1(11Z)); CDP-DG(16:0/20:1(13Z)); CL(12:0/14:1(11Z)/16:0/20:1(13Z)); Coenzyme A; Cytidine monophosphate; Cytidine triphosphate; Glycerol 3-phosphate; Glycerone phosphate; Hydrogen Ion; NADP; NADPH; PA(12:0/14:1(11Z)); PG(16:0/16:0); PGP(16:0/16:0); Palmityl-CoA; Phosphate; Pyrophosphate; Water

## Summary
The biosynthesis of cardiolipin (CL) begins in the endoplasmic reticulum. Glycerone phosphate interacts with an NADPH resulting in the release of NADP and glycerol 3-phosphate. Glycerol 3-phosphate reacts with glycerol-3-phosphate O-acyltransferase resulting in the release of 1-acyl-sn-glycerol 3-phosphate (lysophosphatidic acid or LysoPA). The resulting compound reacts with an acyl-CoA via lysophosphatidate acyltransferase, resulting in the release of a phosphatidic acid (PA or 1,2-diacyl-sn-glycerol 3-phosphate). Phosphatidic acid is transported to the mitochondrial outer membrane. Once in, it gets transported into the mitochondrial inner membrane. The phosphatidic acid reacts with cytidine triphosphate through a phosphatidate cytidyltransferase resulting in the release of a CDP-diacylglycerol (CDP-DG). The resulting compound reacts with a glycerol 3-phosphate through a CDP-diacylglycerol-glycerol-3-phosphate 3-phosphatidyltransferase resulting in the release of cytidine monophosphate and phosphatidylglycerophosphate (PGP). PGP reacts with phosphatidylglycerophosphatase GEP4 resulting in the release of phosphatidylglycerol (PG). PG reacts with a CDP-DG through a cardiolipin synthase resulting in the release of CL and cytidine monophosphate. Cardiolipin remodelling begins with the removal of an acyl chain to form 1-monolysocardiolipin (1-MLCL) via the lipase Cld1p. This is followed by the enzyme Taz1p transferring an acyl chain from a phospholipid (e.g. phosphatidylcholine) to reform cardiolipin.

## References
PMID 8196651, PMID 7961476, PMID 15210723, PMID 7476212, PMID 8789261, PMID 9169874, PMID 11544256, PMID 8196765, PMID 24374639, PMID 7608137, PMID 1332308, PMID 8972579, PMID 8203164